Quorum sensing - Glaesserella parasuis SH03
KEGG pathway hpas02024
Organism: Glaesserella parasuis SH03 (Prokaryotes > Bacteria > other Gammaproteobacteria > Glaesserella)
Projected from a reference pathway through KEGG orthologs, so not all of it need apply to this organism.
Class: Cellular Processes > Cellular community - prokaryotes

Quorum sensing (QS) is a regulatory system that allows bacteria to share information about cell density and adjust gene expression accordingly. All QS bacteria produce and release chemical signal molecules called autoinducers (AIs) that increase in concentration as a function of cell density. The most commonly studied AIs belong to one of the following three categories: acylated homoserine lactones, also referred to as AI-1, used by Gram-negative bacteria; peptide signals, used by Gram-positive bacteria; and AI-2, used by both Gram-negative and Gram-positive bacteria. QS can be divided into at least 4 steps: production of AIs by the bacterial cell; release of AIs, either actively or passively, into the surrounding environment; recognition of AIs by specific receptors; and leading to changes in gene regulation once they exceed a threshold concentration. The processes controlled by QS include virulence, competence, conjugation, antibiotic production, motility, sporulation, and biofilm formation.

Interactions and regulation (reference wiring, genes placed by orthology):
- JL26_07645 [qseC] activates JL26_07650 [qseB] by phosphorylation.
- JL26_05750 [luxS] is linked to R-THMF (relation type not given).

Genes:
- JL26_05750: S-ribosylhomocysteinase [K07173; EC 4.4.1.21]
- JL26_11320: RNA-binding protein Hfq [K03666]
- JL26_08485: anthranilate synthase subunit I [K01657; EC 4.1.3.27]
- JL26_08490: anthranilate synthase subunit II [K01658; EC 4.1.3.27]
- JL26_10995: phospho-2-dehydro-3-deoxyheptonate aldolase [K01626; EC 2.5.1.54]
- JL26_04415: phospho-2-dehydro-3-deoxyheptonate aldolase [K01626; EC 2.5.1.54]
- JL26_07645: sensor protein QseC [K07645; EC 2.7.13.3]
- JL26_07650: transcriptional regulator [K07666]
- JL26_09945: long-chain fatty acid--CoA ligase [K01897; EC 6.2.1.3]
- JL26_04940: long-chain fatty acid--CoA ligase [K01897; EC 6.2.1.3]
- JL26_07705: cyclic AMP receptor protein [K10914]
- JL26_00105: riboflavin biosynthesis protein RibD [K11752; EC 3.5.4.26, 1.1.1.193]
- JL26_01820: peptide ABC transporter substrate-binding protein [K15580]
- oppB (JL26_01825): oligopeptide transporter permease [K15581]
- JL26_01830: peptide ABC transporter permease [K15582]
- JL26_01835: microcin ABC transporter ATP-binding protein [K10823, K15583]
- JL26_03610: ATPase [K02035]
- JL26_08340: ABC transporter substrate-binding protein [K02035]
- JL26_00025: peptide ABC transporter substrate-binding protein [K02035]
- JL26_08335: ABC transporter permease [K02033]
- JL26_00020: ABC transporter permease [K02033]
- JL26_08330: ABC transporter permease [K02034]
- JL26_00015: ABC transporter [K02031]
- JL26_08325: ABC transporter ATP-binding protein [K02031]
- JL26_00010: ABC transporter [K02032]
- JL26_05085: tagatose-bisphosphate aldolase [K01635; EC 4.1.2.40]
- JL26_07095: membrane protein insertase [K03217]
- JL26_10580: preprotein translocase subunit SecE [K03073]
- JL26_03725: preprotein translocase subunit SecG [K03075]
- secY (JL26_08165): preprotein translocase subunit SecY [K03076]
- yajC (JL26_01690): preprotein translocase subunit YajC [K03210]
- secA (JL26_04895): preprotein translocase subunit SecA [K03070; EC 7.4.2.8]
- JL26_10645: cell division protein FtsY [K03110]
- JL26_09420: preprotein translocase subunit SecB [K03071]
- JL26_09275: signal recognition particle [K03106; EC 3.6.5.4]
